Generated by homology with MetaCyc database (JunGeng/Microbiota-D3): NAD/NADP-NADH/NADPH cytosolic interconversion (yeast)
Organism: an organism or community that the file does not name
3 reactions and 2 genes.

reaction | equation | compartment | EC | gene rule | PMID
ISOCITDEH-RXN: isocitrate dehydrogenase;NADP-dependent isocitrate dehydrogenase;NADP+-dependent isocitrate dehydrogenase | NADP+ + D-threo-isocitrate ⇌ 2-oxoglutarate + CO2 + NADPH | system | 1.1.1.42 | WP_003532477.1 | -
NADH-KINASE-RXN: NADH kinase | ATP + NADH → ADP + NADPH + H+ | system | 2.7.1.86 | WP_003532844.1 | -
NAD-KIN-RXN: NAD kinase;NAD(+) kinase | ATP + NAD+ → ADP + NADP+ + H+ | system | 2.7.1.23 | WP_003532844.1 | -

Genes: WP_003532477.1, WP_003532844.1